KBase model GCF_000183745.1: Starch and sucrose metabolism
Organism: Oceanithermus profundus DSM 14977
6 reactions and 5 genes.
The model file names no subsystems; reactions are grouped by the subsystem or pathway that their identifiers have in BiGG, VMH, KEGG or MetaCyc, so a group may be only a fragment of its pathway.

1. maltose glucohydrolase, EC 3.2.1.20
   H2O + Maltose -> 2 D-Glucose  (cytosol)
   Genes: OCEPR_RS02530 or (OCEPR_RS03035 and OCEPR_RS03040)

2. Amylomaltase (maltotetraose), EC 2.4.1.25, 2.4.1.8, 3.2.1.20
   Maltose + Maltotetraose <-> D-Glucose + Maltopentaose  (cytosol)
   Genes: OCEPR_RS06580

3. Amylomaltase (maltopentaose), EC 2.4.1.25, 2.4.1.8, 3.2.1.20
   Maltose + Maltopentaose <-> D-Glucose + Maltohexaose  (cytosol)
   Genes: OCEPR_RS06580

4. Amylomaltase (maltotriose), EC 2.4.1.25, 2.4.1.8, 3.2.1.20
   Maltose + Amylotriose <-> D-Glucose + Maltotetraose  (cytosol)
   Genes: OCEPR_RS06580

5. alpha,alpha-Trehalose-6-phosphate phosphoglucohydrolase, EC 3.2.1.122, 3.2.1.93
   D-Glucose + D-glucose-6-phosphate -> H2O + Trehalose 6-phosphate  (cytosol)

6. ATP:alpha-D-glucose-1-phosphate adenylyltransferase, EC 2.7.7.27
   ATP + Glucose-1-phosphate <-> PPi + ADPglucose  (cytosol)
   Genes: OCEPR_RS08800